Pathway: Inositol phosphate metabolism - Synechococcus sp. NB0720_010
KEGG pathway syno00562
Organism: Synechococcus sp. NB0720_010 (Prokaryotes > Bacteria > Cyanobacteriota > Synechococcus)
The steps and any description are KEGG's general ones. This genome's genes are matched to them by orthology.
Only part of this genome's gene assignments is listed here.
Class: Metabolism > Carbohydrate metabolism

Reactions:
Glycerone phosphate => D-Glyceraldehyde 3-phosphate. D-Glyceraldehyde 3-phosphate <=> Glycerone phosphate (R01015, EC 5.3.1.1). Catalysed by triosephosphate isomerase (TIM): tpiA (LY254_03080).
